Pyrimidine synthesis in Homo sapiens
Subsystem of reconC (resendislab/Modeling_Heterogeneity_Cancer_Metabolism_MICOM), a genome-scale metabolic model of Homo sapiens. It holds 9 reactions and 4 genes.

1. carbamoyl-phosphate synthase (glutamine-hydrolysing), EC 6.3.5.5
   H2O + 2 ATP(4-) + hydrogencarbonate + L-glutamine => 2 ADP(3-) + 2 H+ + phosphate + L-glutamate(1-) + carbamoyl phosphate(2-)  (cytoplasm)
   Genes: CAD [HGNC:1424]

2. aspartate carbamoyltransferase (reversible), EC 2.1.3.2
   L-aspartate(1-) + carbamoyl phosphate(2-) <=> H+ + phosphate + N-carbamoyl-L-aspartate(2-)  (cytoplasm)
   Genes: CAD [HGNC:1424]
   Evidence: PMID 2565865, 8619816

3. dihydroorotase, EC 3.5.2.3
   H2O + (S)-dihydroorotate <=> H+ + N-carbamoyl-L-aspartate(2-)  (cytoplasm)
   Genes: CAD [HGNC:1424]
   Evidence: PMID 2565865, 8619816

4. orotidine-5-phosphate decarboxylase, EC 4.1.1.23
   H+ + orotidine 5'-phosphate(3-) => CO2 + UMP(2-)  (cytoplasm)
   Genes: UMPS [HGNC:12563]
   Evidence: PMID 3279416, 6574608, 6893554, 9042911

5. orotate phosphoribosyltransferase, EC 2.4.2.10
   diphosphate(3-) + orotidine 5'-phosphate(3-) <=> 5-O-phosphonato-alpha-D-ribofuranosyl diphosphate(5-) + orotate  (cytoplasm)
   Genes: UMPS [HGNC:12563]
   Evidence: PMID 3279416, 6574608, 6893554, 9042911

6. RE0452, EC 2.7.4.9
   dATP(4-) + dTMP(2-) <=> dADP(3-) + dTDP(3-)  (mitochondrion)
   Evidence: PMID 8024690

7. RE0453, EC 2.7.4.6
   dATP(4-) + dTDP(3-) <=> dADP(3-) + dTTP(4-)  (cytoplasm)
   Evidence: PMID 3026468

8. dTMP kinase in mitochondria, EC 2.7.4.12, 2.7.4.13, 2.7.4.9
   ATP(4-) + dTMP(2-) => ADP(3-) + dTDP(3-)  (mitochondrion)
   Genes: DTYMK [HGNC:3061]
   Evidence: PMID 17403938

9. dihydoorotic acid dehydrogenase (quinone10), EC 1.3.3.1
   coenzyme Q10 [mitochondrion] + (S)-dihydroorotate [cytoplasm] => ubiquinol-10 [mitochondrion] + orotate [cytoplasm]
   Genes: DHODH [HGNC:2867]
   Evidence: PMID 10727948, 9693067
   Note: _06-15-05 - EC 1.3.3.1 IT based on Bader et al, 1998, Prot. Expr. Purif,., 13,414-422 (I guess it is ubiquinone but i am not sure ) (needs FMN as cofactor) v(enzyme is located in inner-membrane of mitochondria, reaction take place in cytosol (Fig. 8 Rawls et al PMID: 10727948 )